1206745.3 (emmamglass/Bacterial_Pathogens_GENRE_Database): Glutathione metabolism
Organism: Helicobacter cinaedi CCUG 18818 = ATCC BAA-847
7 reactions and 6 genes.
The model file names no subsystems; reactions are grouped by the subsystem or pathway that their identifiers have in BiGG, VMH, KEGG or MetaCyc, so a group may be only a fragment of its pathway.
The model names genes by KEGG entries, such as hcb:HCBAA847_2079. These are probably homologs, not this organism's own genes.

- R-S-Cysteinylglycine + H2O <=> Glycine + R-S-Alanine in the cytosol. Cytosol Aminopeptidase (EC 3.4.11.1, 3.4.11.2, 3.4.11.23), encoded by hcb:HCBAA847_2079 or hcb:HCBAA847_0725 or hcp:HCN_1236.
- Cys-Gly + H2O <=> L-Cysteine + Glycine in the cytosol. L-cysteinylglycine dipeptidase (EC 3.4.11.1, 3.4.11.2, 3.4.11.23), encoded by hcb:HCBAA847_2079 or hcb:HCBAA847_0725 or hcp:HCN_1236.
- NADP + Isocitrate => NADPH + CO2 + 2-Oxoglutarate in the cytosol. Isocitrate Dehydrogenase (Nadp+) (EC 1.1.1.42), encoded by hcb:HCBAA847_2314.
- Cadaverine + S-Adenosylmethioninamine <=> Aminopropylcadaverine + H+ + 5-Methylthioadenosine in the cytosol. S-adenosylmethioninamine:cadaverine 3-aminopropyltransferase (EC 2.5.1.16), encoded by hcb:HCBAA847_0896.
- GSH + ATP + Spermidine => Glutathionylspermidine + ADP + Phosphate + H+ in the cytosol. gamma-L-Glutamyl-L-cysteinyl-glycine:spermidine ligase (ADP-forming) (EC 6.3.1.8, 6.3.1.9), encoded by coz:A3Q34_03840.
- H2O + Glutathionylspermidine <=> GSH + Spermidine in the cytosol. gamma-L-Glutamyl-L-cysteinyl-glycine:spermidine amidase (EC 3.5.1.-, 3.5.1.78), encoded by coz:A3Q34_03840.
- H2O + GSH <=> Cys-Gly + L-Glutamate in the cytosol. Glutathione Gamma-Glutamylaminopeptidase (EC 2.3.2.2, 3.4.19.13), no gene assigned.

Genes: hcb:HCBAA847_2079, hcb:HCBAA847_0725, hcp:HCN_1236, hcb:HCBAA847_2314, hcb:HCBAA847_0896, coz:A3Q34_03840